# Other types of O-glycan biosynthesis - Rhodococcus sp. WMMA185
KEGG pathway rhw00514
Organism: Rhodococcus sp. WMMA185 (Prokaryotes > Bacteria > Actinomycetota > Rhodococcus)
The steps and any description are KEGG's general ones. This genome's genes are matched to them by orthology.
Class: Metabolism > Glycan biosynthesis and metabolism

Reactions:
- Dolichyl phosphate D-mannose + [Protein]-L-serine <=> Dolichyl phosphate + G13027 (R07620, EC 2.4.1.109). Catalysed by dolichyl-phosphate-mannose-protein mannosyltransferase: BFN03_01725.
